One subsystem of AGORA2 Bilophila sp 4 1 30, a genome-scale metabolic model of Bilophila sp 4 1 30, version 2.01: 9 reactions and 8 genes.

reaction | equation | compartment | EC | gene rule | PMID
Acetyl Coenzyme A C-Acetyltransferase | 2 Acetyl-CoA <-> Acetoacetyl-CoA + Coenzyme A | cytosol | 2.3.1.9 | HMPREF0178_RS14835 or HMPREF0178_RS14835 | -
anthranilate synthase | chorismate + L-glutamine -> anthranilate + L-glutamate + proton + Pyruvate | cytosol | 4.1.3.27 | HMPREF0178_RS16845 and HMPREF0178_RS16850 | -
anthranilate phosphoribosyltransferase | anthranilate + 5-Phospho-alpha-D-ribose 1-diphosphate -> Diphosphate + N-(5-Phospho-D-ribosyl)anthranilate | cytosol | 2.4.2.18 | HMPREF0178_RS16845 | -
phosphoribosylanthranilate isomerase | N-(5-Phospho-D-ribosyl)anthranilate <-> 1-(2-Carboxyphenylamino)-1-deoxy-D-ribulose 5-phosphate | cytosol | 5.3.1.24 | HMPREF0178_RS16835 | -
indole-3-glycerol-phosphate synthase | 1-(2-Carboxyphenylamino)-1-deoxy-D-ribulose 5-phosphate + proton -> C-(3-Indolyl)-glycerol 3-phosphate + Carbon dioxide + Water | cytosol | 4.1.1.48 | HMPREF0178_RS16840 | -
tryptophan synthase (indoleglycerol phosphate) | C-(3-Indolyl)-glycerol 3-phosphate + L-serine -> Glyceraldehyde 3-phosphate + Water + L-tryptophan | cytosol | 4.2.1.20 | (HMPREF0178_RS18620 or HMPREF0178_RS16830) and HMPREF0178_RS16825 | -
(1S,2R)-1-C-(indol-3-yl)glycerol 3-phosphate | C-(3-Indolyl)-glycerol 3-phosphate <-> Glyceraldehyde 3-phosphate + Indole | cytosol | 4.2.1.20 | HMPREF0178_RS16825 and (HMPREF0178_RS18620 or HMPREF0178_RS16830) | -
tryptophan synthase (indole) | Indole + L-serine -> Water + L-tryptophan | cytosol | 4.2.1.122, 4.2.1.20 | (HMPREF0178_RS18620 or HMPREF0178_RS16830) and HMPREF0178_RS16825 | -
anthranilate synthase 2 | chorismate + Ammonium -> anthranilate + Water + proton + Pyruvate | cytosol | 4.1.3.27 | HMPREF0178_RS16845 and HMPREF0178_RS16850 | -

Subsystem: Tryptophan metabolism